# Cardiolipin Biosynthesis CL(i-12:0/i-15:0/i-12:0/i-13:0) (SMP0052147, PW053055)

Organism: Homo sapiens
Category: Disease

## Reactions
1. NADH + Dihydroxyacetone phosphate + Hydrogen Ion => NAD + Glycerol 3-phosphate; catalysed by Glycerol-3-phosphate dehydrogenase [NAD(+)], cytoplasmic (GPD1)
2. Isododecanoyl-CoA + Glycerol 3-phosphate => Coenzyme A + LPA(i-12:0/0:0); catalysed by Glycerol-3-phosphate acyltransferase 1, mitochondrial (GPAM)
3. LPA(i-12:0/0:0) + Isopentadecanoyl-CoA => Coenzyme A + PA(i-12:0/i-15:0); catalysed by 1-acyl-sn-glycerol-3-phosphate acyltransferase epsilon (AGPAT5)
4. Cytidine triphosphate + PA(i-12:0/i-15:0) => Pyrophosphate + CDP-DG(i-12:0/i-15:0); catalysed by Phosphatidate cytidylyltransferase 2 (CDS2); EC 2.7.7.41
5. Glycerol 3-phosphate + CDP-DG(i-12:0/i-15:0) => PGP(i-12:0/i-15:0) + Cytidine monophosphate; catalysed by CDP-diacylglycerol--glycerol-3-phosphate 3-phosphatidyltransferase, mitochondrial (PGS1); EC 2.7.8.5
6. PGP(i-12:0/i-15:0) + Water => PG(i-12:0/i-15:0) + Phosphate; catalysed by Phosphatidylglycerophosphatase and protein-tyrosine phosphatase 1 (PTPMT1)
7. PG(i-12:0/i-15:0) + CDP-DG(i-12:0/i-13:0) => Cytidine monophosphate + CL(i-12:0/i-15:0/i-12:0/i-13:0); catalysed by Cardiolipin synthase (CRLS1)

## Linked pathways
Glycolysis via Dihydroxyacetone phosphate

## Proteins
Phosphatidate cytidylyltransferase 2 (CDS2, O95674); Cardiolipin synthase (CRLS1, Q9UJA2); CDP-diacylglycerol--glycerol-3-phosphate 3-phosphatidyltransferase, mitochondrial (PGS1, Q32NB8); Glycerol-3-phosphate acyltransferase 1, mitochondrial (GPAM, Q9HCL2); Glycerol-3-phosphate dehydrogenase [NAD(+)], cytoplasmic (GPD1, P21695); Phosphatidylglycerophosphatase and protein-tyrosine phosphatase 1 (PTPMT1, Q8WUK0); 1-acyl-sn-glycerol-3-phosphate acyltransferase epsilon (AGPAT5, Q9NUQ2)

## Metabolites
CDP-DG(i-12:0/i-13:0); CDP-DG(i-12:0/i-15:0); CL(i-12:0/i-15:0/i-12:0/i-13:0); Coenzyme A; Cytidine monophosphate; Cytidine triphosphate; Dihydroxyacetone phosphate; Glycerol 3-phosphate; Hydrogen Ion; Isododecanoyl-CoA; Isopentadecanoyl-CoA; LPA(i-12:0/0:0); NAD; NADH; PA(i-12:0/i-15:0); PG(i-12:0/i-15:0); PGP(i-12:0/i-15:0); Phosphate; Pyrophosphate; Water

## Summary
Cardiolipin (CL) is an important component of the inner mitochondrial membrane where it constitutes about 20% of the total lipid composition. It is essential for the optimal function of numerous enzymes that are involved in mitochondrial energy metabolism. (Wikipedia) Cardiolipin biosynthesis occurs mainly in the mitochondria, but there also exists an alternative synthesis route for CDP-diacylglycerol that takes place in the endoplasmic reticulum. This second route may supplement this pathway. All membrane-localized enzymes are coloured dark green in the image. First, dihydroxyacetone phosphate (or glycerone phosphate) from glycolysis is used by the cytosolic enzyme glycerol-3-phosphate dehydrogenase [NAD(+)] to synthesize sn-glycerol 3-phosphate. Second, the mitochondrial outer membrane enzyme glycerol-3-phosphate acyltransferase esterifies an acyl-group to the sn-1 position of sn-glycerol 3-phosphate to form 1-acyl-sn-glycerol 3-phosphate (lysophosphatidic acid or LPA). Third, the enzyme 1-acyl-sn-glycerol-3-phosphate acyltransferase converts LPA into phosphatidic acid (PA or 1,2-diacyl-sn-glycerol 3-phosphate) by esterifying an acyl-group to the sn-2 position of the glycerol backbone. PA is then transferred to the inner mitochondrial membrane to continue cardiolipin synthesis. Fourth, magnesium-dependent phosphatidate cytidylyltransferase catalyzes the conversion of PA into CDP-diacylglycerol. Fifth, CDP-diacylglycerol--glycerol-3-phosphate 3-phosphatidyltransferase synthesizes phosphatidylglycerophosphate (PGP). Sixth, phosphatidylglycerophosphatase and protein-tyrosine phosphatase dephosphorylates PGP to form phosphatidylglycerol (PG). Last, cardiolipin synthase catalyzes the synthesis of cardiolipin by transferring a phosphatidyl group from a second CDP-diacylglycerol to PG. It requires a divalent metal cation cofactor. Newly synthesized cardiolipins undergo remodeling, a process carried out by the enzyme tafazzin. A mutated tafazzin gene disrupts this post-synthetic remodeling and causes Barth syndrome (BTHS), an X-linked human disease (PMID: 16973164). BTHS patients seem to lack acyl specificity and consequently, many potential cardiolipin species can exist (PMID: 16226238).

## References
PMID 16678169, PMID 21173190, PMID 22409430, PMID 18238778, PMID 16460752, PMID 24549054, PMID 7772607, PMID 14702039, PMID 17974005